644_or_mb1_mdr_rdr_dp_mb2_lib_bz_fix (JorgeAEP/JorgeEspejel_MasterThesis): Citric Acid Cycle
Organism: an organism or community that the file does not name
14 reactions and 19 genes.
The model file names no subsystems; reactions are grouped by the subsystem or pathway that their identifiers have in BiGG, VMH, KEGG or MetaCyc, so a group may be only a fragment of its pathway.

1. Oxoglutarate dehydrogenase (dihydrolipoamide S-succinyltransferase) (AKGDb), EC 2.3.1.61
   CoA + S Succinyldihydrolipoamide -> Dihydrolipoamide + Succinyl-CoA  (cytosol)
   Genes: JMCDPC_03222

2. Succinyl-CoA synthetase (ADP-forming) (SUCOAS), EC 6.2.1.5
   ATP + CoA + Succinate <-> ADP + Phosphate + Succinyl-CoA  (cytosol)
   Genes: JMCDPC_00178 or (JMCDPC_00177 and JMCDPC_00178)

3. Fumarate reductase (FRD2)
   Fumarate + Menaquinol 8 -> Menaquinone 8 + Succinate  (cytosol)
   Genes: JMCDPC_04619 or (JMCDPC_02055 and JMCDPC_02056 and JMCDPC_02057)

4. Fumarate reductase (FRD3), EC 1.3.99.1
   2-Demethylmenaquinol 8 + Fumarate -> 2-Demethylmenaquinone 8 + Succinate  (cytosol)
   Genes: JMCDPC_04619 or (JMCDPC_02055 and JMCDPC_02056 and JMCDPC_02057)

5. Fumarase (FUM), EC 4.2.1.2
   Fumarate + H2O <-> L-Malate  (cytosol)
   Genes: JMCDPC_03714 or JMCDPC_03717

6. Malate dehydrogenase (MDH), EC 1.1.1.299, 1.1.1.37
   L-Malate + NAD+ <-> H+ + NADH + Oxaloacetate  (cytosol)
   Genes: JMCDPC_02060

7. Citrate synthase (CS), EC 2.3.3.1, 2.3.3.16, 2.3.3.3
   Acetyl-CoA + H2O + Oxaloacetate -> Citrate + CoA + H+  (cytosol)
   Genes: JMCDPC_02053

8. Aconitate hydratase (ACONT), EC 4.2.1.3
   Citrate <-> Isocitrate  (cytosol)
   Genes: JMCDPC_01598 or JMCDPC_02063

9. Aconitase (half-reaction B, Isocitrate hydro-lyase) (ACONTb), EC 4.2.1.3
   Cis-Aconitate + H2O <-> Isocitrate  (cytosol)
   Genes: JMCDPC_01598 or JMCDPC_02063

10. Isocitrate dehydrogenase (NADP) (ICDHyr), EC 1.1.1.42
   Isocitrate + NADP+ <-> 2-Oxoglutarate + CO2 + NADPH  (cytosol)
   Genes: JMCDPC_00484 or JMCDPC_03131

11. 2-Oxogluterate dehydrogenase (AKGDH), EC 1.2.1.52, 1.2.4.2, 1.8.1.4, 2.3.1.61
   2-Oxoglutarate + CoA + NAD+ -> CO2 + NADH + Succinyl-CoA  (cytosol)
   Genes: (JMCDPC_02817 and JMCDPC_03222 and JMCDPC_03223) or (JMCDPC_03221 and JMCDPC_03222 and JMCDPC_03223)

12. 2 oxoglutarate decarboxylase (OXGDC), EC 4.1.1.71
   2-Oxoglutarate + H+ -> CO2 + Succinic semialdehyde  (cytosol)
   Genes: JMCDPC_03961

13. Aconitase (half-reaction A, Citrate hydro-lyase) (ACONTa), EC 4.2.1.3
   Citrate <-> Cis-Aconitate + H2O  (cytosol)
   Genes: JMCDPC_01598 or JMCDPC_02063

14. Succinate dehydrogenase (SUCD1), EC 1.3.5.1
   FADH2 + Fumarate -> FAD + Succinate  (cytosol)
   Genes: JMCDPC_02055 and JMCDPC_02056 and JMCDPC_02057